One subsystem of AGORA2 Enterococcus faecalis ERV103, a genome-scale metabolic model of Enterococcus faecalis ERV103, version 2.01: 18 reactions and 2 genes.

1. Hydrolysis of L-alanyl-L-aspartate, EC 3.4.11.23
   L-alanyl-L-aspartate + Water <-> L-alanine + L-aspartate  (cytosol)
   Genes: HMPREF1328_RS14260 or HMPREF1328_RS18650

2. Hydrolysis of L-alanyl-L-glutamine, EC 3.4.11.23
   L-alanyl-L-glutamine + Water <-> L-alanine + L-glutamine  (cytosol)
   Genes: HMPREF1328_RS14260 or HMPREF1328_RS18650

3. Hydrolysis of L-alanyl-L-glutamate, EC 3.4.11.23
   L-alanyl-L-glutamate + Water <-> L-alanine + L-glutamate  (cytosol)
   Genes: HMPREF1328_RS14260 or HMPREF1328_RS18650

4. Hydrolysis of L-alanylglycine, EC 3.4.11.23
   L-alanylglycine + Water <-> L-alanine + Glycine  (cytosol)
   Genes: HMPREF1328_RS14260 or HMPREF1328_RS18650

5. Hydrolysis of L-alanyl-L-histidine, EC 3.4.11.23
   L-alanyl-L-histidine + Water <-> L-alanine + L-histidine  (cytosol)
   Genes: HMPREF1328_RS14260 or HMPREF1328_RS18650

6. Hydrolysis of L-alanyl-L-leucine, EC 3.4.11.23
   L-alanyl-L-leucine + Water <-> L-alanine + L-leucine  (cytosol)
   Genes: HMPREF1328_RS14260 or HMPREF1328_RS18650

7. Hydrolysis of L-alanyl-L-threonine, EC 3.4.11.23
   L-alanyl-L-threonine + Water <-> L-alanine + L-threonine  (cytosol)
   Genes: HMPREF1328_RS14260 or HMPREF1328_RS18650

8. Hydrolysis of L-methionyl-L-alanine, EC 3.4.11.23
   Water + L-methionyl-L-alanine <-> L-alanine + L-methionine  (cytosol)
   Genes: HMPREF1328_RS14260 or HMPREF1328_RS18650

9. Hydrolysis of Glycyl-L-methionine, EC 3.4.11.23
   Glycyl-L-methionine + Water <-> Glycine + L-methionine  (cytosol)
   Genes: HMPREF1328_RS14260 or HMPREF1328_RS18650

10. Hydrolysis of Glycyl-L-asparagine, EC 3.4.11.23
   Glycyl-L-asparagine + Water <-> L-asparagine + Glycine  (cytosol)
   Genes: HMPREF1328_RS14260 or HMPREF1328_RS18650

11. Hydrolysis of Glycyl-L-aspartate, EC 3.4.11.23
   Glycyl-L-aspartate + Water <-> L-aspartate + Glycine  (cytosol)
   Genes: HMPREF1328_RS14260 or HMPREF1328_RS18650

12. Hydrolysis of Glycyl-L-glutamine, EC 3.4.11.23
   Glycyl-L-glutamine + Water <-> L-glutamine + Glycine  (cytosol)
   Genes: HMPREF1328_RS14260 or HMPREF1328_RS18650

13. Hydrolysis of Glycyl-L-glutamate, EC 3.4.11.23
   Glycyl-L-glutamate + Water <-> L-glutamate + Glycine  (cytosol)
   Genes: HMPREF1328_RS14260 or HMPREF1328_RS18650

14. Hydrolysis of Glycylleucine, EC 3.4.11.2
   Glycylleucine + Water <-> Glycine + L-leucine  (cytosol)
   Genes: HMPREF1328_RS14260 or HMPREF1328_RS18650

15. Hydrolysis of Glycylphenylalanine, EC 3.4.11.2
   Glycylphenylalanine + Water <-> Glycine + L-phenylalanine  (cytosol)
   Genes: HMPREF1328_RS14260 or HMPREF1328_RS18650

16. Hydrolysis of Prolylglycine, EC 3.4.13.18
   Glycylproline + Water <-> Glycine + L-proline  (cytosol)
   Genes: HMPREF1328_RS14260 or HMPREF1328_RS18650

17. Hydrolysis of Glycyl-L-tyrosine, EC 3.4.11.23
   Glycyl-L-tyrosine + Water <-> Glycine + L-tyrosine  (cytosol)
   Genes: HMPREF1328_RS14260 or HMPREF1328_RS18650

18. Gly-Cys aminopeptidase
   Gly-Cys + Water -> L-cysteine + Glycine  (cytosol)
   Genes: HMPREF1328_RS14260 or HMPREF1328_RS18650

Genes: HMPREF1328_RS14260, HMPREF1328_RS18650

Subsystem: Peptide metabolism